salidroside biosynthesis in an organism or community that the file does not name
Subsystem of C_beijerinckii_791 (DriesClose/Validation-PaRMMoSaHN), a genome-scale metabolic model of an organism or community that the file does not name. It holds 35 reactions and 13 genes.

1. Ethanol:NAD+ oxidoreductase, EC 1.1.1.1
   NAD + Ethanol ⇌ H+ + NADH + Acetaldehyde  (cytosol)
   Genes: HFBJIN_01535 or HFBJIN_08115

2. Glycerol:NAD+ oxidoreductase, EC 1.1.1.1
   NAD + Glycerol ⇌ H+ + NADH + D-Glyceraldehyde  (cytosol)
   Genes: HFBJIN_01535 or HFBJIN_08115 or HFBJIN_18060 or HFBJIN_19080

3. Retinol:NAD+ oxidoreductase, EC 1.1.1.1
   NAD + Retinol ⇌ H+ + NADH + Retinal  (cytosol)
   Genes: HFBJIN_01535 or HFBJIN_08115 or HFBJIN_17920

4. Tryptamine:oxygen oxidoreductase(deaminating)(flavin-containing), EC 1.4.3.4, 1.4.3.9
   H2O + O2 + Tryptamine → H2O2 + NH3 + Indoleacetaldehyde  (cytosol)
   Genes: HFBJIN_13560 or HFBJIN_20860

5. Propane-1,3-diol:NAD+ 1-oxidoreductase, EC 1.1.1.1
   H+ + NADH + Propanal ⇌ NAD + Optal  (cytosol)
   Genes: HFBJIN_01535 or HFBJIN_08115 or HFBJIN_08875 or HFBJIN_10030 or HFBJIN_11365 or HFBJIN_12605 or HFBJIN_22385 or HFBJIN_23140

6. Tyramine:oxygen oxidoreductase(deaminating)(flavin-containing), EC 1.4.3.4, 1.4.3.9
   H2O + O2 + Tyramine → H2O2 + NH3 + 4-Hydroxyphenylacetaldehyde  (cytosol)
   Genes: HFBJIN_13560 or HFBJIN_20860

7. 4-Hydroxyphenylethanol:NAD+ oxidoreductase, EC 1.1.1.1
   NAD + Tyrosol ⇌ H+ + NADH + 4-Hydroxyphenylacetaldehyde  (cytosol)
   Genes: HFBJIN_01535 or HFBJIN_08115

8. Aminoacetone:oxygen oxidoreductase(deaminating)(flavin-containing), EC 1.4.3.4, 1.4.3.9
   H2O + O2 + Aminoacetone → H2O2 + NH3 + 2-Oxopropanal  (cytosol)
   Genes: HFBJIN_13560 or HFBJIN_20860

9. 4-[(1R)-2-Amino-1-hydroxyethyl]-1,2-benzenediol:oxygen oxidoreductase(deaminating)(flavin-containing), EC 1.4.3.4, 1.4.3.9
   H2O + O2 + Arterenol → H2O2 + NH3 + 3,4-Dihydroxymandelaldehyde  (cytosol)
   Genes: HFBJIN_13560 or HFBJIN_20860

10. 3,4-Dihydroxyphenylethyleneglycol:NAD+ oxidoreductase, EC 1.1.1.1
   NAD + 3,4-Dihydroxyphenylethyleneglycol ⇌ H+ + NADH + 3,4-Dihydroxymandelaldehyde  (cytosol)
   Genes: HFBJIN_01535 or HFBJIN_08115

11. Phenylethylalcohol:NAD+ oxidoreductase, EC 1.1.1.1
   NAD + 2-phenylethanol ⇌ H+ + NADH + alpha-Tolualdehyde  (cytosol)
   Genes: HFBJIN_01535 or HFBJIN_08115

12. Phenethylamine:oxygen oxidoreductase (deaminating), EC 1.4.3.4, 1.4.3.9
   H2O + O2 + Phenethylamine → H2O2 + NH3 + alpha-Tolualdehyde  (cytosol)
   Genes: HFBJIN_13560 or HFBJIN_20860

13. 5-Hydroxytryptamine:oxygen oxidoreductase(deaminating)(flavin-containing), EC 1.4.3.4, 1.4.3.9
   H2O + O2 + Serotonin → H2O2 + NH3 + 5-Hydroxyindoleacetaldehyde  (cytosol)
   Genes: HFBJIN_13560 or HFBJIN_20860

14. 4-[(1R)-1-Hydroxy-2-(methylamino)ethyl]-1,2-benzenediol:oxygen oxidoreductase(deaminating)(flavin-containing), EC 1.4.3.4, 1.4.3.9
   H2O + O2 + L-Adrenaline → H2O2 + Methanamine + 3,4-Dihydroxymandelaldehyde  (cytosol)
   Genes: HFBJIN_13560 or HFBJIN_20860

15. N-Acetylputrescine:oxygen oxidoreductase(deaminating)(flavin-containing), EC 1.4.3.4, 1.4.3.9
   H2O + O2 + N-Acetylputrescine → H2O2 + NH3 + N4-Acetylaminobutanal  (cytosol)
   Genes: HFBJIN_13560 or HFBJIN_20860

16. 4-(2-Aminoethyl)-1,2-benzenediol:oxygen oxidoreductase(deaminating)(flavin-containing), EC 1.4.3.4, 1.4.3.9
   H2O + O2 + Dopamine → H2O2 + NH3 + Protocatechuatealdehyde  (cytosol)
   Genes: HFBJIN_13560 or HFBJIN_20860

17. N-Methylhistamine:oxygen oxidoreductase (deaminating) (copper-containing), EC 1.4.3.4, 1.4.3.9
   H2O + O2 + 3-Methylhistamine → H2O2 + NH3 + Methylimidazoleacetaldehyde  (cytosol)
   Genes: HFBJIN_13560 or HFBJIN_20860

18. rxn03282, EC 1.1.1.1
   NAD + 5beta-Cholestane-3alpha,7alpha,26-triol ⇌ H+ + NADH + 3alpha,7alpha-Dihydroxy-5beta-cholestan-26-al  (cytosol)
   Genes: HFBJIN_01535 or HFBJIN_08115

19. 3-Methoxytyramine:oxygen oxidoreductase (deaminating) (copper-containing), EC 1.4.3.4, 1.4.3.9
   H2O + O2 + 3-Methoxytyramine → H2O2 + NH3 + 3-Methoxy-4-hydroxyphenylacetaldehyde  (cytosol)
   Genes: HFBJIN_13560 or HFBJIN_20860

20. L-Normetanephrine:oxygen oxidoreductase (deaminating) (copper-containing), EC 1.4.3.4, 1.4.3.9
   H2O + O2 + L-Normetanephrine → H2O2 + NH3 + 3-Methoxy-4-hydroxyphenylglycolaldehyde  (cytosol)
   Genes: HFBJIN_13560 or HFBJIN_20860

21. L-Metanephrine:oxygen oxidoreductase (deaminating) (flavin-containing), EC 1.4.3.4, 1.4.3.9
   H2O + O2 + L-Metanephrine → H2O2 + Methanamine + 3-Methoxy-4-hydroxyphenylglycolaldehyde  (cytosol)
   Genes: HFBJIN_13560 or HFBJIN_20860

22. 3-Hydroxykynurenamine:oxygen oxidoreductase(deaminating)(flavin-containing), EC 1.4.3.4, 1.4.3.9
   O2 + 3-Hydroxykynurenamine → H2O2 + NH3 + Quinoline-4,8-diol  (cytosol)
   Genes: HFBJIN_13560 or HFBJIN_20860

23. 5-Hydroxykynurenamine:oxygen oxidoreductase(deaminating)(flavin-containing), EC 1.4.3.4, 1.4.3.9
   O2 + 5-Hydroxykynurenamine → H2O2 + NH3 + Quinoline-4,6-diol  (cytosol)
   Genes: HFBJIN_13560 or HFBJIN_20860

24. 3-Methylbutanol:NAD(P) oxidoreductase, EC 1.1.1.1
   NAD + Isoamyl alcohol ⇌ H+ + NADH + 3-Methylbutanal  (cytosol)
   Genes: HFBJIN_01535 or HFBJIN_08115

25. 1-hydroxymethylnaphthalene:NAD+ oxidoreductase, EC 1.1.1.1
   NAD + 1-Naphthalenemethanol ⇌ H+ + NADH + 1-Naphthaldehyde  (cytosol)
   Genes: HFBJIN_01535 or HFBJIN_08115

26. (2-naphthyl)methanol:NAD+ oxidoreductase, EC 1.1.1.1
   NAD + (2-Naphthyl)methanol ⇌ H+ + NADH + 2-Naphthaldehyde  (cytosol)
   Genes: HFBJIN_01535 or HFBJIN_08115

27. Trichloroethanol:NAD+ oxidoreductase, EC 1.1.1.1
   H+ + NADH + Chloral hydrate → H2O + NAD + Trichloroethanol  (cytosol)
   Genes: HFBJIN_01535 or HFBJIN_08115

28. alcophosphamide:NAD+ oxidoreductase, EC 1.1.1.1
   H+ + NADH + Aldophosphamide ⇌ NAD + Alcophosphamide  (cytosol)
   Genes: HFBJIN_01535 or HFBJIN_08115

29. 2-phenyl-1,3-propanediol monocarbamate:NAD+ oxidoreductase, EC 1.1.1.1
   NAD + 2-Phenyl-1,3-propanediol monocarbamate ⇌ H+ + NADH + 3-Carbamoyl-2-phenylpropionaldehyde  (cytosol)
   Genes: HFBJIN_01535 or HFBJIN_08115

30. 4-hydroxy-5-phenyltetrahydro-1,3-oxazin-2-one:NAD+ oxidoreductase, EC 1.1.1.1
   NAD + 4-Hydroxy-5-phenyltetrahydro-1,3-oxazin-2-one ⇌ H+ + NADH + 5-Phenyl-1,3-oxazinane-2,4-dione  (cytosol)
   Genes: HFBJIN_01535 or HFBJIN_08115

31. didemethylcitalopram:oxygen oxidoreductase(deaminating)(flavin-containing), EC 1.4.3.4, 1.4.3.9
   H2O + O2 + Didemethylcitalopram → H2O2 + NH3 + Citalopram aldehyde  (cytosol)
   Genes: HFBJIN_13560 or HFBJIN_20860

32. Citalopram:oxygen oxidoreductase(deaminating)(flavin-containing), EC 1.4.3.4, 1.4.3.9
   H2O + O2 + Citalopram → H2O2 + Citalopram aldehyde + (CH3)2NH  (cytosol)
   Genes: HFBJIN_13560 or HFBJIN_20860

33. Demethylcitalopram:oxygen oxidoreductase(deaminating)(flavin-containing), EC 1.4.3.4, 1.4.3.9
   H2O + O2 + Demethylcitalopram → H2O2 + Methanamine + Citalopram aldehyde  (cytosol)
   Genes: HFBJIN_13560 or HFBJIN_20860

34. trans-3-Chloro-2-propene-1-ol:NAD+ oxidoreductase, EC 1.1.1.1
   NAD + trans-3-Chloro-2-propene-1-ol ⇌ H+ + NADH + 3-Chloroallyl aldehyde  (cytosol)
   Genes: HFBJIN_01535 or HFBJIN_08115

35. cis-3-Chloro-2-propene-1-ol:NAD+ oxidoreductase, EC 1.1.1.1
   NAD + cis-3-Chloro-2-propene-1-ol ⇌ H+ + NADH + cis-3-Chloroallyl aldehyde  (cytosol)
   Genes: HFBJIN_01535 or HFBJIN_08115

Genes: HFBJIN_01535, HFBJIN_08115, HFBJIN_18060, HFBJIN_19080, HFBJIN_17920, HFBJIN_13560, HFBJIN_20860, HFBJIN_08875, HFBJIN_10030, HFBJIN_11365, HFBJIN_12605, HFBJIN_22385, HFBJIN_23140